AGORA2 Ralstonia pickettii OR214: Histidine metabolism
Organism: Ralstonia pickettii OR214
15 reactions and 22 genes.

1. ATP phosphoribosyltransferase (ATPPRT), EC 2.4.2.17
   ATP + 5-Phospho-alpha-D-ribose 1-diphosphate → Diphosphate + 1-(5-Phosphoribosyl)-ATP  (cytosol)
   Genes: OR214_RS21525 or (OR214_RS00905 and unknown gene)

2. phosphoribosyl-ATP pyrophosphatase (PRATPP), EC 3.6.1.31
   H2O + 1-(5-Phosphoribosyl)-ATP → H+ + Diphosphate + 1-(5-Phosphoribosyl)-AMP  (cytosol)
   Genes: OR214_RS21570 and OR214_RS21565

3. phosphoribosyl-AMP cyclohydrolase (PRAMPC), EC 3.5.4.19
   H2O + 1-(5-Phosphoribosyl)-AMP → 1-(5-Phosphoribosyl)-5-[(5-phosphoribosylamino)methylideneamino]imidazole-4-carboxamide  (cytosol)
   Genes: OR214_RS21570 and OR214_RS21565

4. 1-(5-phosphoribosyl)-5-[(5-phosphoribosylamino)methylideneamino)imidazole-4-carboxamide isomerase (PRMICI), EC 5.3.1.16
   1-(5-Phosphoribosyl)-5-[(5-phosphoribosylamino)methylideneamino]imidazole-4-carboxamide ⇌ 5-[(5-phospho-1-deoxyribulos-1-ylamino)methylideneamino]-1-(5-phosphoribosyl)imidazole-4-carboxamide  (cytosol)
   Genes: OR214_RS21555

5. Imidazole-glycerol-3-phosphate synthase (IG3PS), EC 2.4.2.-
   L-glutamine + 5-[(5-phospho-1-deoxyribulos-1-ylamino)methylideneamino]-1-(5-phosphoribosyl)imidazole-4-carboxamide → 5-Amino-1-(5-Phospho-D-ribosyl)imidazole-4-carboxamide + D-erythro-1-(Imidazol-4-yl)glycerol 3-phosphate + L-glutamate + H+  (cytosol)
   Genes: (OR214_RS21545 or OR214_RS21550) and OR214_RS21560

6. imidazoleglycerol-phosphate dehydratase (IGPDH), EC 4.2.1.19
   D-erythro-1-(Imidazol-4-yl)glycerol 3-phosphate → H2O + 3-(Imidazol-4-yl)-2-oxopropyl phosphate  (cytosol)
   Genes: OR214_RS21540

7. Histidinol-phosphate aminotransferase (EC 2.6.1.9) (HSTPTr)
   2-Oxoglutarate + L-Histidinol phosphate ⇌ L-glutamate + 3-(Imidazol-4-yl)-2-oxopropyl phosphate  (cytosol)
   Genes: OR214_RS08055 and (OR214_RS21535 or OR214_RS07400)

8. histidinol-phosphatase (HISTP), EC 3.1.3.15
   H2O + L-Histidinol phosphate → L-Histidinol + phosphate  (cytosol)
   Genes: OR214_RS23365

9. L-histidinol:NAD+ oxidoreductase (HISTDOX)
   L-Histidinol + NAD+ ⇌ H+ + L-Histidinal + NADH  (cytosol)
   Genes: OR214_RS21530

10. L-histidinal:NAD+ oxidoreductase (HISTLOX)
   H2O + L-Histidinal + NAD+ → 2 H+ + L-histidine + NADH  (cytosol)
   Genes: OR214_RS21530

11. Histidase (HISD), EC 4.3.1.3
   L-histidine → Ammonium + Urocanate  (cytosol)
   Genes: OR214_RS14800

12. Urocanase (URCN), EC 4.2.1.49
   H2O + Urocanate → 4-Imidazolone-5-propanoate  (cytosol)
   Genes: OR214_RS14795

13. Imidazolonepropionase (IZPN), EC 3.5.2.7
   4-Imidazolone-5-propanoate + H2O → N-Formimidoyl-L-glutamate + H+  (cytosol)
   Genes: OR214_RS14810

14. formimidoylglutamase (FGLU), EC 3.5.3.8
   N-Formimidoyl-L-glutamate + H2O + H+ → Formamide + L-glutamate  (cytosol)
   Genes: OR214_RS15230 or OR214_RS14805

15. Imidazole Acetaldeyde Dehydrogenase (IMACTD), EC 1.2.1.3
   H2O + imidazole-4-acetaldehyde + NAD+ → 2 H+ + imidazol-4-ylacetate + NADH  (cytosol)
   Genes: OR214_RS12910 or OR214_RS24755 or OR214_RS21850